Cardiolipin Biosynthesis CL(a-13:0/i-22:0/i-17:0/i-13:0)[rac] (SMP0530875)

Organism: Mus musculus
Category: Metabolite Pathway / Metabolic

Summary
Cardiolipin (CL) is an important component of the inner mitochondrial membrane where it constitutes about 20% of the total lipid composition. It is essential for the optimal function of numerous enzymes that are involved in mitochondrial energy metabolism (Wikipedia). Cardiolipin biosynthesis occurs mainly in the mitochondria, but there also exists an alternative synthesis route for CDP-diacylglycerol that takes place in the endoplasmic reticulum. This second route may supplement this pathway. All membrane-localized enzymes are coloured dark green in the image. First, dihydroxyacetone phosphate (or glycerone phosphate) from glycolysis is used by the cytosolic enzyme glycerol-3-phosphate dehydrogenase [NAD(+)] to synthesize sn-glycerol 3-phosphate. Second, the mitochondrial outer membrane enzyme glycerol-3-phosphate acyltransferase esterifies an acyl-group to the sn-1 position of sn-glycerol 3-phosphate to form 1-acyl-sn-glycerol 3-phosphate (lysophosphatidic acid or LPA). Third, the enzyme 1-acyl-sn-glycerol-3-phosphate acyltransferase converts LPA into phosphatidic acid (PA or 1,2-diacyl-sn-glycerol 3-phosphate) by esterifying an acyl-group to the sn-2 position of the glycerol backbone. PA is then transferred to the inner mitochondrial membrane to continue cardiolipin synthesis. Fourth, magnesium-dependent phosphatidate cytidylyltransferase catalyzes the conversion of PA into CDP-diacylglycerol. Fifth, CDP-diacylglycerol--glycerol-3-phosphate 3-phosphatidyltransferase synthesizes phosphatidylglycerophosphate (PGP). Sixth, phosphatidylglycerophosphatase and protein-tyrosine phosphatase dephosphorylates PGP to form phosphatidylglycerol (PG). Last, cardiolipin synthase catalyzes the synthesis of cardiolipin by transferring a phosphatidyl group from a second CDP-diacylglycerol to PG. It requires a divalent metal cation cofactor.

Reactions among these elements
1. Dihydroxyacetone phosphate + NADH => Glycerol 3-phosphate + NAD; enzyme: Glycerol-3-phosphate dehydrogenase [NAD(+)], cytoplasmic (Gpd1)
2. Anteisotridecanoyl-CoA + Glycerol 3-phosphate => Coenzyme A + LysoPA(a-13:0/0:0); enzyme: Glycerol-3-phosphate acyltransferase
3. LysoPA(a-13:0/0:0) + Isodocosanoyl-CoA => PA(a-13:0/i-22:0) + Coenzyme A; enzyme: 1-Acyl-sn-glycerol-3-phosphate acyltransferase epsilon
4. Cytidine triphosphate + PA(a-13:0/i-22:0) => Pyrophosphate + CDP-DG(a-13:0/i-22:0); enzyme: Phosphatidate cytidylyltransferase 2
5. CDP-DG(a-13:0/i-22:0) + Glycerol 3-phosphate => PGP(a-13:0/i-22:0) + Cytidine monophosphate; enzyme: CDP-diacylglycerol--glycerol-3-phosphate 3-phosphatidyltransferase, mitochondrial

Proteins
Glycerol-3-phosphate dehydrogenase [NAD(+)], cytoplasmic (Gpd1, P13707); Glycerol-3-phosphate dehydrogenase [NAD(+)], cytoplasmic (Gpd1, Q5DTS5); 1-Acyl-sn-glycerol-3-phosphate acyltransferase epsilon (Agpat5, Q9D1E8); 1-acyl-sn-glycerol-3-phosphate acyltransferase epsilon (Agpat5, Q8CGN6); Phosphatidate cytidylyltransferase 2 (Cds2, Q99L43); Phosphatidate cytidylyltransferase 2 (Cds2, Q6NSU1); CDP-diacylglycerol--glycerol-3-phosphate 3-phosphatidyltransferase, mitochondrial (Pgs1, Q8BHF7); CDP-diacylglycerol--glycerol-3-phosphate 3-phosphatidyltransferase, mitochondrial (Pgs1, Q8R4R7); Phosphatidylglycerophosphatase and protein-tyrosine phosphatase 1 (Ptpmt1, Q66GT5); Phosphatidylglycerophosphatase and protein-tyrosine phosphatase 1 (Ptpmt1, Q9D622); Glycerol-3-phosphate acyltransferase; Cardiolipin synthase

Genes in the diagram
Gpam, Crls1

Metabolites
Anteisotridecanoyl-CoA; CDP-DG(a-13:0/i-22:0); CDP-DG(i-17:0/i-13:0); Coenzyme A; Cytidine monophosphate; Cytidine triphosphate; Dihydroxyacetone phosphate; Glycerol 3-phosphate; Hydrogen Ion; Isodocosanoyl-CoA; LysoPA(a-13:0/0:0); NAD; NADH; PA(a-13:0/i-22:0); PG(16:0/16:0); PGP(a-13:0/i-22:0); Phosphate; Pyrophosphate; Water

References
PMID 3027100, PMID 3755721, PMID 3015943, PMID 1721057, PMID 16682971, PMID 16141072